KBase model GCF_000012845.1: Nitrogen metabolism
Organism: Parabacteroides distasonis ATCC 8503
3 reactions and 3 genes.
The model file names no subsystems; reactions are grouped by the subsystem or pathway that their identifiers have in BiGG, VMH, KEGG or MetaCyc, so a group may be only a fragment of its pathway.

reaction | equation | compartment | EC | gene rule | PMID
rxn00102_c0: carbonate hydro-lyase (carbon-dioxide-forming) | H+ + H2CO3 <-> H2O + CO2 | cytosol | 4.2.1.1 | BDI_RS08855 | -
rxn03978_c0: ammonia:ferricytochrome-c oxidoreductase | 2 H2O + NH3 + 6 Cytochrome c3+ <-> 8 H+ + Nitrite + 6 Cytochrome c2+ | cytosol | 1.7.2.2 | BDI_RS00540 and BDI_RS03345 | -
rxn05893_c0: Ammonia:ferredoxin oxidoreductase | 8 H+ + Nitrite + 6 Reducedferredoxin -> 2 H2O + NH3 + 6 Oxidizedferredoxin | cytosol | 1.7.7.1 | - | -